One subsystem of communityA_742726_3_modelXA_525362_3_model (LuisSoares/MMinte), a genome-scale metabolic model of Barnesiella intestinihominis YIT 11860: 319 reactions and 156 genes (part 2 of 2).
The model file names no subsystems; reactions are grouped by the subsystem or pathway that their identifiers have in BiGG, VMH, KEGG or MetaCyc, so a group may be only a fragment of its pathway.

reaction | equation | compartment | EC | gene rule | PMID
Cadmium translocating P type ATPase | H2O [cytosol_0] + ATP [cytosol_0] + Cd2 [cytosol_0] → ADP [cytosol_0] + Phosphate [cytosol_0] + H [cytosol_0] + Cd2 [extracellular_0] | several | - | (fig|525362.3.peg.712) or (fig|525362.3.peg.580) or (fig|525362.3.peg.1896) | -
ATP phosphohydrolase glycerol 3 phosphate importing | H2O [cytosol_0] + ATP [cytosol_0] + Glycerol 3 phosphate [extracellular_0] → ADP [cytosol_0] + Phosphate [cytosol_0] + H [cytosol_0] + Glycerol 3 phosphate [cytosol_0] | several | - | (fig|525362.3.peg.166) or (fig|525362.3.peg.167) or (fig|525362.3.peg.168) | -
TRANS RXNBWI 115401cemaizeexpOH | H2O [cytosol_0] → H2O [extracellular_0] | several | - | unknown gene | -
nonpolar amino acid transporting ATPase | H2O [cytosol_0] + ATP [cytosol_0] + L Leucine [extracellular_0] → ADP [cytosol_0] + Phosphate [cytosol_0] + H [cytosol_0] + L Leucine [cytosol_0] | several | - | (fig|525362.3.peg.157) or ((fig|525362.3.peg.849) or (fig|525362.3.peg.161)) or (fig|525362.3.peg.159) or (fig|525362.3.peg.158) or (fig|525362.3.peg.160) | -
TRANS RXNBWI 115637cemaizeexpLEU | H [extracellular_0] + L Leucine [extracellular_0] ⇌ H [cytosol_0] + L Leucine [cytosol_0] | several | - | fig|525362.3.peg.139 | -
oligopeptide transporting ATPase | H2O [cytosol_0] + ATP [cytosol_0] + Cys Gly [extracellular_0] → ADP [cytosol_0] + Phosphate [cytosol_0] + H [cytosol_0] + Cys Gly [cytosol_0] | several | - | ((fig|525362.3.peg.642) or (fig|525362.3.peg.225)) or ((fig|525362.3.peg.640) or (fig|525362.3.peg.223)) or ((fig|525362.3.peg.226) or (fig|525362.3.peg.641)) or ((fig|525362.3.peg.222) or (fig|525362.3.peg.1199) or (fig|525362.3.peg.638) or (fig|525362.3.peg.434) or (fig|525362.3.peg.627) or (fig|525362.3.peg.432) or (fig|525362.3.peg.1097)) | -
TRANS RXN 173ce | NH3 [extracellular_0] ⇌ NH3 [cytosol_0] | several | - | fig|525362.3.peg.1275 | -
iron II transport via ABC system | H2O [cytosol_0] + ATP [cytosol_0] + Fe2 [extracellular_0] → ADP [cytosol_0] + Phosphate [cytosol_0] + H [cytosol_0] + Fe2 [cytosol_0] | several | - | fig|525362.3.peg.1278 | -
RXN0 1683cemaizeexpGLYCEROL | Glycerol [cytosol_0] ⇌ Glycerol [extracellular_0] | several | - | fig|525362.3.peg.374 | -
EX Glycerol | Glycerol [extracellular_0] ⇌ Glycerol [compartment u] | several | - | - | -
oligopeptide transporting ATPase | H2O [cytosol_0] + ATP [cytosol_0] + Gly Met [extracellular_0] → ADP [cytosol_0] + Phosphate [cytosol_0] + H [cytosol_0] + Gly Met [cytosol_0] | several | - | ((fig|525362.3.peg.642) or (fig|525362.3.peg.225)) or ((fig|525362.3.peg.640) or (fig|525362.3.peg.223)) or ((fig|525362.3.peg.226) or (fig|525362.3.peg.641)) or ((fig|525362.3.peg.222) or (fig|525362.3.peg.1199) or (fig|525362.3.peg.638) or (fig|525362.3.peg.434) or (fig|525362.3.peg.627) or (fig|525362.3.peg.432) or (fig|525362.3.peg.1097)) | -
phosphate transporting ATPase | H2O [cytosol_0] + ATP [cytosol_0] + Phosphate [extracellular_0] ⇌ ADP [cytosol_0] + 2 Phosphate [cytosol_0] + H [cytosol_0] | several | - | ((fig|525362.3.peg.404) or (fig|525362.3.peg.1964) or (fig|525362.3.peg.1963) or (fig|525362.3.peg.403)) and ((fig|525362.3.peg.1961) or (fig|525362.3.peg.406)) and ((fig|525362.3.peg.405) or (fig|525362.3.peg.1962)) and ((fig|525362.3.peg.407) or (fig|525362.3.peg.745) or (fig|525362.3.peg.1960)) | -
nonpolar amino acid transporting ATPase | H2O [cytosol_0] + ATP [cytosol_0] + L Methionine [extracellular_0] → ADP [cytosol_0] + Phosphate [cytosol_0] + L Methionine [cytosol_0] + H [cytosol_0] | several | - | ((fig|525362.3.peg.173) or (fig|525362.3.peg.107)) and ((fig|525362.3.peg.108) or (fig|525362.3.peg.171)) and unknown gene | -
cytochrome oxidase bo3 ubiquinol 8 25 protons | 0.5 O2 [cytosol_0] + 2.5 H [cytosol_0] + Ubiquinol 8 [cytosol_0] → H2O [cytosol_0] + 2.5 H [extracellular_0] + Ubiquinone 8 [cytosol_0] | several | - | unknown genes and (fig|525362.3.peg.1979) | -
zinc transport via ABC system | H2O [cytosol_0] + ATP [cytosol_0] + Zn2 [extracellular_0] → ADP [cytosol_0] + Phosphate [cytosol_0] + Zn2 [cytosol_0] + H [cytosol_0] | several | - | (fig|525362.3.peg.333) and unknown genes | -
oligopeptide transporting ATPase | H2O [cytosol_0] + ATP [cytosol_0] + ala L asp L [extracellular_0] → ADP [cytosol_0] + Phosphate [cytosol_0] + H [cytosol_0] + ala L asp L [cytosol_0] | several | - | ((fig|525362.3.peg.642) or (fig|525362.3.peg.225)) or ((fig|525362.3.peg.640) or (fig|525362.3.peg.223)) or ((fig|525362.3.peg.226) or (fig|525362.3.peg.641)) or ((fig|525362.3.peg.222) or (fig|525362.3.peg.1199) or (fig|525362.3.peg.638) or (fig|525362.3.peg.434) or (fig|525362.3.peg.627) or (fig|525362.3.peg.432) or (fig|525362.3.peg.1097)) | -
TRANS RXNBWI 115637cemaizeexpILE | H [extracellular_0] + L Isoleucine [extracellular_0] ⇌ H [cytosol_0] + L Isoleucine [cytosol_0] | several | - | fig|525362.3.peg.139 | -
Gly Phe ABC transporters | H2O [cytosol_0] + ATP [cytosol_0] + Gly Phe [extracellular_0] → ADP [cytosol_0] + Phosphate [cytosol_0] + H [cytosol_0] + Gly Phe [cytosol_0] | several | - | ((fig|525362.3.peg.642) or (fig|525362.3.peg.225)) or ((fig|525362.3.peg.640) or (fig|525362.3.peg.223)) or ((fig|525362.3.peg.226) or (fig|525362.3.peg.641)) or ((fig|525362.3.peg.222) or (fig|525362.3.peg.1199) or (fig|525362.3.peg.638) or (fig|525362.3.peg.434) or (fig|525362.3.peg.627) or (fig|525362.3.peg.432) or (fig|525362.3.peg.1097)) | -
D serine transport via proton symport | H [extracellular_0] + D Serine [extracellular_0] ⇌ H [cytosol_0] + D Serine [cytosol_0] | several | - | (fig|525362.3.peg.11) or (fig|525362.3.peg.1098) or (fig|525362.3.peg.1214) or (fig|525362.3.peg.144) | -
TRANS RXNBWI 115637cemaizeexpSER | L Serine [extracellular_0] + H [extracellular_0] ⇌ L Serine [cytosol_0] + H [cytosol_0] | several | - | (fig|525362.3.peg.11) or (fig|525362.3.peg.1098) or (fig|525362.3.peg.1214) or (fig|525362.3.peg.144) | -
D methionine transport via ABC system | H2O [cytosol_0] + ATP [cytosol_0] + D Methionine [extracellular_0] → ADP [cytosol_0] + Phosphate [cytosol_0] + H [cytosol_0] + D Methionine [cytosol_0] | several | - | ((fig|525362.3.peg.173) or (fig|525362.3.peg.107)) and ((fig|525362.3.peg.108) or (fig|525362.3.peg.171)) and unknown gene | -
Gly Cys ABC transporters | H2O [cytosol_0] + ATP [cytosol_0] + Gly Cys [extracellular_0] → ADP [cytosol_0] + Phosphate [cytosol_0] + H [cytosol_0] + Gly Cys [cytosol_0] | several | - | ((fig|525362.3.peg.642) or (fig|525362.3.peg.225)) or ((fig|525362.3.peg.640) or (fig|525362.3.peg.223)) or ((fig|525362.3.peg.226) or (fig|525362.3.peg.641)) or ((fig|525362.3.peg.222) or (fig|525362.3.peg.1199) or (fig|525362.3.peg.638) or (fig|525362.3.peg.434) or (fig|525362.3.peg.627) or (fig|525362.3.peg.432) or (fig|525362.3.peg.1097)) | -
TRANS RXN 206ce | H [extracellular_0] + XAN [extracellular_0] ⇌ H [cytosol_0] + XAN [cytosol_0] | several | - | fig|525362.3.peg.1564 | -
NADH dehydrogenase ubiquinone 8 35 protons | NADH [cytosol_0] + 4.5 H [cytosol_0] + Ubiquinone 8 [cytosol_0] ⇌ NAD [cytosol_0] + 3.5 H [extracellular_0] + Ubiquinol 8 [cytosol_0] | several | - | unknown genes and (fig|525362.3.peg.1614) and unknown genes | -
oligopeptide transporting ATPase | H2O [cytosol_0] + ATP [cytosol_0] + Gly Gln [extracellular_0] → ADP [cytosol_0] + Phosphate [cytosol_0] + H [cytosol_0] + Gly Gln [cytosol_0] | several | - | ((fig|525362.3.peg.642) or (fig|525362.3.peg.225)) or ((fig|525362.3.peg.640) or (fig|525362.3.peg.223)) or ((fig|525362.3.peg.226) or (fig|525362.3.peg.641)) or ((fig|525362.3.peg.222) or (fig|525362.3.peg.1199) or (fig|525362.3.peg.638) or (fig|525362.3.peg.434) or (fig|525362.3.peg.627) or (fig|525362.3.peg.432) or (fig|525362.3.peg.1097)) | -
riboflavin transport in via proton symport | H [extracellular_0] + Riboflavin [extracellular_0] ⇌ H [cytosol_0] + Riboflavin [cytosol_0] | several | - | fig|525362.3.peg.1534 | -
L arabinose transport via ABC system | H2O [cytosol_0] + ATP [cytosol_0] + L Arabinose [extracellular_0] → ADP [cytosol_0] + Phosphate [cytosol_0] + H [cytosol_0] + L Arabinose [cytosol_0] | several | - | fig|525362.3.peg.315 | -
ATP phosphohydrolase disaccharide importing | H2O [cytosol_0] + ATP [cytosol_0] + Amylotriose [extracellular_0] → ADP [cytosol_0] + Phosphate [cytosol_0] + H [cytosol_0] + Amylotriose [cytosol_0] | several | - | (fig|525362.3.peg.352) and (fig|525362.3.peg.353) and unknown gene and (fig|525362.3.peg.351) | -
D alanine transport via proton symport | H [extracellular_0] + D Alanine [extracellular_0] ⇌ H [cytosol_0] + D Alanine [cytosol_0] | several | - | ((fig|525362.3.peg.11) or (fig|525362.3.peg.1098) or (fig|525362.3.peg.1214) or (fig|525362.3.peg.144)) or (((fig|525362.3.peg.11) or (fig|525362.3.peg.1098) or (fig|525362.3.peg.1214) or (fig|525362.3.peg.144)) and unknown gene) | -
Mg2 importing ATPase | H2O [cytosol_0] + ATP [cytosol_0] + Mg [extracellular_0] → ADP [cytosol_0] + Phosphate [cytosol_0] + H [cytosol_0] + Mg [cytosol_0] | several | - | unknown gene | -
F1 ATPase | ADP [cytosol_0] + Phosphate [cytosol_0] + 4 H [extracellular_0] ⇌ H2O [cytosol_0] + ATP [cytosol_0] + 3 H [cytosol_0] | several | - | unknown genes and (fig|525362.3.peg.1363) and unknown gene and (fig|525362.3.peg.1366) and (fig|525362.3.peg.1365) and (fig|525362.3.peg.1364) and unknown gene and (fig|525362.3.peg.1367) | -
TRANS RXNAVI 26732cebrachyexpCPD 3609 | H2O [cytosol_0] + ATP [cytosol_0] + Maltose [extracellular_0] → ADP [cytosol_0] + Phosphate [cytosol_0] + H [cytosol_0] + Maltose [cytosol_0] | several | - | (fig|525362.3.peg.315) or ((fig|525362.3.peg.352) and (fig|525362.3.peg.353) and (fig|525362.3.peg.351)) | -
ATP phosphohydrolase polar amino acid importing | H2O [cytosol_0] + ATP [cytosol_0] + L Glutamate [extracellular_0] → ADP [cytosol_0] + Phosphate [cytosol_0] + L Glutamate [cytosol_0] + H [cytosol_0] | several | - | fig|525362.3.peg.192 | -
TRANS RXN 58cp | L Lysine [extracellular_0] + H [extracellular_0] ⇌ L Lysine [cytosol_0] + H [cytosol_0] | several | - | fig|525362.3.peg.703 | -
Gly Try ABC transporters | H2O [cytosol_0] + ATP [cytosol_0] + Gly Tyr [extracellular_0] → ADP [cytosol_0] + Phosphate [cytosol_0] + H [cytosol_0] + Gly Tyr [cytosol_0] | several | - | ((fig|525362.3.peg.642) or (fig|525362.3.peg.225)) or ((fig|525362.3.peg.640) or (fig|525362.3.peg.223)) or ((fig|525362.3.peg.226) or (fig|525362.3.peg.641)) or ((fig|525362.3.peg.222) or (fig|525362.3.peg.1199) or (fig|525362.3.peg.638) or (fig|525362.3.peg.434) or (fig|525362.3.peg.627) or (fig|525362.3.peg.432) or (fig|525362.3.peg.1097)) | -
ATP phosphohydrolase ferric ion transporting | H2O [cytosol_0] + ATP [cytosol_0] + fe3 [extracellular_0] → ADP [cytosol_0] + Phosphate [cytosol_0] + H [cytosol_0] + fe3 [cytosol_0] | several | - | unknown gene | -
Glycine betaine transport via proton symport reversible | H [extracellular_0] + BET [extracellular_0] ⇌ H [cytosol_0] + BET [cytosol_0] | several | - | fig|525362.3.peg.43 | -
manganese transport in via proton symport | Mn2 [extracellular_0] + H [extracellular_0] → Mn2 [cytosol_0] + H [cytosol_0] | several | - | fig|525362.3.peg.1535 | -
L methionine S oxide transport via ABC system | H2O [cytosol_0] + ATP [cytosol_0] + L Methionine S oxide [extracellular_0] → ADP [cytosol_0] + Phosphate [cytosol_0] + H [cytosol_0] + L Methionine S oxide [cytosol_0] | several | - | ((fig|525362.3.peg.173) or (fig|525362.3.peg.107)) and ((fig|525362.3.peg.108) or (fig|525362.3.peg.171)) and unknown gene | -
Mercury Hg2 ABC transporter periplasm | H2O [cytosol_0] + ATP [cytosol_0] + Hg2 [cytosol_0] → ADP [cytosol_0] + Phosphate [cytosol_0] + H [cytosol_0] + Hg2 [extracellular_0] | several | - | (fig|525362.3.peg.712) or (fig|525362.3.peg.580) or (fig|525362.3.peg.1896) | -
oligopeptide transporting ATPase | H2O [cytosol_0] + ATP [cytosol_0] + Ala Leu [extracellular_0] → ADP [cytosol_0] + Phosphate [cytosol_0] + H [cytosol_0] + Ala Leu [cytosol_0] | several | - | ((fig|525362.3.peg.642) or (fig|525362.3.peg.225)) or ((fig|525362.3.peg.640) or (fig|525362.3.peg.223)) or ((fig|525362.3.peg.226) or (fig|525362.3.peg.641)) or ((fig|525362.3.peg.222) or (fig|525362.3.peg.1199) or (fig|525362.3.peg.638) or (fig|525362.3.peg.434) or (fig|525362.3.peg.627) or (fig|525362.3.peg.432) or (fig|525362.3.peg.1097)) | -
oligopeptide transporting ATPase | H2O [cytosol_0] + ATP [cytosol_0] + gly asp L [extracellular_0] → ADP [cytosol_0] + Phosphate [cytosol_0] + H [cytosol_0] + gly asp L [cytosol_0] | several | - | ((fig|525362.3.peg.642) or (fig|525362.3.peg.225)) or ((fig|525362.3.peg.640) or (fig|525362.3.peg.223)) or ((fig|525362.3.peg.226) or (fig|525362.3.peg.641)) or ((fig|525362.3.peg.222) or (fig|525362.3.peg.1199) or (fig|525362.3.peg.638) or (fig|525362.3.peg.434) or (fig|525362.3.peg.627) or (fig|525362.3.peg.432) or (fig|525362.3.peg.1097)) | -
TRANS RXNBWI 115572cemaizeexpHYPOXANTHINE | H [extracellular_0] + HYXN [extracellular_0] ⇌ H [cytosol_0] + HYXN [cytosol_0] | several | - | fig|525362.3.peg.461 | -
Dipeptide transport via ABC system gly pro L | H2O [cytosol_0] + ATP [cytosol_0] + gly pro L [extracellular_0] → ADP [cytosol_0] + Phosphate [cytosol_0] + H [cytosol_0] + gly pro L [cytosol_0] | several | - | ((fig|525362.3.peg.642) or (fig|525362.3.peg.225)) or ((fig|525362.3.peg.640) or (fig|525362.3.peg.223)) or ((fig|525362.3.peg.226) or (fig|525362.3.peg.641)) or ((fig|525362.3.peg.222) or (fig|525362.3.peg.1199) or (fig|525362.3.peg.638) or (fig|525362.3.peg.434) or (fig|525362.3.peg.627) or (fig|525362.3.peg.432) or (fig|525362.3.peg.1097)) | -
maltohexaose transport via ABC system periplasm | H2O [cytosol_0] + ATP [cytosol_0] + Maltohexaose [extracellular_0] → ADP [cytosol_0] + Phosphate [cytosol_0] + H [cytosol_0] + Maltohexaose [cytosol_0] | several | - | (fig|525362.3.peg.352) or (fig|525362.3.peg.351) or (fig|525362.3.peg.353) | -
Gly Leu ABC transporters | H2O [cytosol_0] + ATP [cytosol_0] + Gly Leu [extracellular_0] → ADP [cytosol_0] + Phosphate [cytosol_0] + H [cytosol_0] + Gly Leu [cytosol_0] | several | - | ((fig|525362.3.peg.642) or (fig|525362.3.peg.225)) or ((fig|525362.3.peg.640) or (fig|525362.3.peg.223)) or ((fig|525362.3.peg.226) or (fig|525362.3.peg.641)) or ((fig|525362.3.peg.222) or (fig|525362.3.peg.1199) or (fig|525362.3.peg.638) or (fig|525362.3.peg.434) or (fig|525362.3.peg.627) or (fig|525362.3.peg.432) or (fig|525362.3.peg.1097)) | -
nonpolar amino acid transporting ATPase | H2O [cytosol_0] + ATP [cytosol_0] + L Isoleucine [extracellular_0] → ADP [cytosol_0] + Phosphate [cytosol_0] + H [cytosol_0] + L Isoleucine [cytosol_0] | several | - | (fig|525362.3.peg.157) or ((fig|525362.3.peg.849) or (fig|525362.3.peg.161)) or (fig|525362.3.peg.159) or (fig|525362.3.peg.158) or (fig|525362.3.peg.160) | -
Biotin ABC transporter | H2O [cytosol_0] + ATP [cytosol_0] + BIOT [extracellular_0] → ADP [cytosol_0] + Phosphate [cytosol_0] + H [cytosol_0] + BIOT [cytosol_0] | several | - | fig|525362.3.peg.1663 | -
TRANS RXNAVI 26568ce | O2 [extracellular_0] ⇌ O2 [cytosol_0] | several | - | unknown gene | -
Dipeptide transport via ABC system gly glu | H2O [cytosol_0] + ATP [cytosol_0] + gly glu L [extracellular_0] → ADP [cytosol_0] + Phosphate [cytosol_0] + H [cytosol_0] + gly glu L [cytosol_0] | several | - | ((fig|525362.3.peg.642) or (fig|525362.3.peg.225)) or ((fig|525362.3.peg.640) or (fig|525362.3.peg.223)) or ((fig|525362.3.peg.226) or (fig|525362.3.peg.641)) or ((fig|525362.3.peg.222) or (fig|525362.3.peg.1199) or (fig|525362.3.peg.638) or (fig|525362.3.peg.434) or (fig|525362.3.peg.627) or (fig|525362.3.peg.432) or (fig|525362.3.peg.1097)) | -
TRANS RXNBWI 115637cemaizeexpVAL | H [extracellular_0] + L Valine [extracellular_0] ⇌ H [cytosol_0] + L Valine [cytosol_0] | several | - | fig|525362.3.peg.139 | -
oligopeptide transporting ATPase | H2O [cytosol_0] + ATP [cytosol_0] + Ala Gln [extracellular_0] → ADP [cytosol_0] + Phosphate [cytosol_0] + H [cytosol_0] + Ala Gln [cytosol_0] | several | - | ((fig|525362.3.peg.642) or (fig|525362.3.peg.225)) or ((fig|525362.3.peg.640) or (fig|525362.3.peg.223)) or ((fig|525362.3.peg.226) or (fig|525362.3.peg.641)) or ((fig|525362.3.peg.222) or (fig|525362.3.peg.1199) or (fig|525362.3.peg.638) or (fig|525362.3.peg.434) or (fig|525362.3.peg.627) or (fig|525362.3.peg.432) or (fig|525362.3.peg.1097)) | -
ATP phosphohydrolase polar amino acid importing | H2O [cytosol_0] + ATP [cytosol_0] + L Glutamine [extracellular_0] → ADP [cytosol_0] + Phosphate [cytosol_0] + L Glutamine [cytosol_0] + H [cytosol_0] | several | - | unknown genes and (fig|525362.3.peg.1343) | -
Dipeptide transport via ABC system met ala | H2O [cytosol_0] + ATP [cytosol_0] + met L ala L [extracellular_0] → ADP [cytosol_0] + Phosphate [cytosol_0] + H [cytosol_0] + met L ala L [cytosol_0] | several | - | ((fig|525362.3.peg.642) or (fig|525362.3.peg.225)) or ((fig|525362.3.peg.640) or (fig|525362.3.peg.223)) or ((fig|525362.3.peg.226) or (fig|525362.3.peg.641)) or ((fig|525362.3.peg.222) or (fig|525362.3.peg.1199) or (fig|525362.3.peg.638) or (fig|525362.3.peg.434) or (fig|525362.3.peg.627) or (fig|525362.3.peg.432) or (fig|525362.3.peg.1097)) | -
nonpolar amino acid transporting ATPase | H2O [cytosol_0] + ATP [cytosol_0] + L Valine [extracellular_0] → ADP [cytosol_0] + Phosphate [cytosol_0] + H [cytosol_0] + L Valine [cytosol_0] | several | - | (fig|525362.3.peg.157) or ((fig|525362.3.peg.849) or (fig|525362.3.peg.161)) or (fig|525362.3.peg.159) or (fig|525362.3.peg.158) or (fig|525362.3.peg.160) | -
Dipeptide transport via ABC system gly asn | H2O [cytosol_0] + ATP [cytosol_0] + gly asn L [extracellular_0] → ADP [cytosol_0] + Phosphate [cytosol_0] + H [cytosol_0] + gly asn L [cytosol_0] | several | - | ((fig|525362.3.peg.642) or (fig|525362.3.peg.225)) or ((fig|525362.3.peg.640) or (fig|525362.3.peg.223)) or ((fig|525362.3.peg.226) or (fig|525362.3.peg.641)) or ((fig|525362.3.peg.222) or (fig|525362.3.peg.1199) or (fig|525362.3.peg.638) or (fig|525362.3.peg.434) or (fig|525362.3.peg.627) or (fig|525362.3.peg.432) or (fig|525362.3.peg.1097)) | -
oligopeptide transporting ATPase | H2O [cytosol_0] + ATP [cytosol_0] + Ala His [extracellular_0] → ADP [cytosol_0] + Phosphate [cytosol_0] + H [cytosol_0] + Ala His [cytosol_0] | several | - | ((fig|525362.3.peg.642) or (fig|525362.3.peg.225)) or ((fig|525362.3.peg.640) or (fig|525362.3.peg.223)) or ((fig|525362.3.peg.226) or (fig|525362.3.peg.641)) or ((fig|525362.3.peg.222) or (fig|525362.3.peg.1199) or (fig|525362.3.peg.638) or (fig|525362.3.peg.434) or (fig|525362.3.peg.627) or (fig|525362.3.peg.432) or (fig|525362.3.peg.1097)) | -
thiamine transport via ABC system | H2O [cytosol_0] + ATP [cytosol_0] + Thiamin [extracellular_0] → ADP [cytosol_0] + Phosphate [cytosol_0] + H [cytosol_0] + Thiamin [cytosol_0] | several | - | (fig|525362.3.peg.202) and (fig|525362.3.peg.203) and unknown gene | -
CO2 transporter via diffusion | CO2 [extracellular_0] ⇌ CO2 [cytosol_0] | several | - | unknown gene | -
D Glucose ABC transport | H2O [cytosol_0] + ATP [cytosol_0] + D Glucose [extracellular_0] → ADP [cytosol_0] + Phosphate [cytosol_0] + D Glucose [cytosol_0] + H [cytosol_0] | several | - | fig|525362.3.peg.315 | -
cobalt Co2 transport via diffusion extracellular to periplasm | Co2 [extracellular_0] → Co2 [cytosol_0] | several | - | unknown gene | -
sulfate transport in via proton symport | Sulfate [extracellular_0] + H [extracellular_0] → Sulfate [cytosol_0] + H [cytosol_0] | several | - | unknown gene | -
Trimetaphosphate transport in via proton symport | H [extracellular_0] + Thiamine phosphate [extracellular_0] → H [cytosol_0] + Thiamine phosphate [cytosol_0] | several | - | unknown gene | -
folate transport via proton simport | H [extracellular_0] + Folate [extracellular_0] → H [cytosol_0] + Folate [cytosol_0] | several | - | unknown gene | -
h2s transport periplasm | H2S [extracellular_0] → H2S [cytosol_0] | several | - | unknown gene | -
Heme transport via ABC system | H2O [cytosol_0] + ATP [cytosol_0] + Heme [extracellular_0] → ADP [cytosol_0] + Phosphate [cytosol_0] + Heme [cytosol_0] + H [cytosol_0] | several | - | unknown gene | -
TRANS RXNBWI 115637cemaizeexpPHE | L Phenylalanine [extracellular_0] + H [extracellular_0] → L Phenylalanine [cytosol_0] + H [cytosol_0] | several | - | unknown gene | -
chloride Cl 1 transport via diffusion extracellular to periplasm | Cl [extracellular_0] → Cl [cytosol_0] | several | - | unknown gene | -
Pantothenate reversible transport via proton symport | H [extracellular_0] + PAN [extracellular_0] → H [cytosol_0] + PAN [cytosol_0] | several | - | unknown gene | -
calcium transport inout via proton antiporter | Ca2 [extracellular_0] + H [cytosol_0] → Ca2 [cytosol_0] + H [extracellular_0] | several | - | unknown gene | -
EX L methionine R oxide | L methionine R oxide [extracellular_0] ⇌ L-methionine R-oxide [compartment u] | several | - | - | -
EX Glycine | Glycine [extracellular_0] ⇌ Glycine [compartment u] | several | - | - | -
EX H | H [extracellular_0] ⇌ H+ [compartment u] | several | - | - | -
EX ARSENOBETAINE | ARSENOBETAINE [extracellular_0] ⇌ ARSENOBETAINE [compartment u] | several | - | - | -
EX L alanylglycine | L alanylglycine [extracellular_0] ⇌ L-alanylglycine [compartment u] | several | - | - | -
EX ala L Thr L | ala L Thr L [extracellular_0] ⇌ ala-L-Thr-L [compartment u] | several | - | - | -
EX ala L glu L | ala L glu L [extracellular_0] ⇌ ala-L-glu-L [compartment u] | several | - | - | -
EX Salicin | Salicin [extracellular_0] ⇌ Salicin [compartment u] | several | - | - | -
EX GLUM | GLUM [extracellular_0] ⇌ GLUM [compartment u] | several | - | - | -
EX D Fructose | D Fructose [extracellular_0] ⇌ D-Fructose [compartment u] | several | - | - | -
EX H2O | H2O [extracellular_0] ⇌ H2O [compartment u] | several | - | - | -
EX D Mannitol | D Mannitol [extracellular_0] ⇌ D-Mannitol [compartment u] | several | - | - | -
EX Cys Gly | Cys Gly [extracellular_0] ⇌ Cys-Gly [compartment u] | several | - | - | -
EX NH3 | NH3 [extracellular_0] ⇌ NH3 [compartment u] | several | - | - | -
EX Maltose | Maltose [extracellular_0] ⇌ Maltose [compartment u] | several | - | - | -
EX Gly Met | Gly Met [extracellular_0] ⇌ Gly-Met [compartment u] | several | - | - | -
EX Phosphate | Phosphate [extracellular_0] ⇌ Phosphate [compartment u] | several | - | - | -
EX ala L asp L | ala L asp L [extracellular_0] ⇌ ala-L-asp-L [compartment u] | several | - | - | -
EX Sucrose | Sucrose [extracellular_0] ⇌ Sucrose [compartment u] | several | - | - | -
EX Dulcose | Dulcose [extracellular_0] ⇌ Dulcose [compartment u] | several | - | - | -
EX Gly Phe | Gly Phe [extracellular_0] ⇌ Gly-Phe [compartment u] | several | - | - | -
EX D Serine | D Serine [extracellular_0] ⇌ D-Serine [compartment u] | several | - | - | -
EX L Serine | L Serine [extracellular_0] ⇌ L-Serine [compartment u] | several | - | - | -
EX D Methionine | D Methionine [extracellular_0] ⇌ D-Methionine [compartment u] | several | - | - | -
EX N Acetyl D glucosamine | N Acetyl D glucosamine [extracellular_0] ⇌ N-Acetyl-D-glucosamine [compartment u] | several | - | - | -
EX Gly Cys | Gly Cys [extracellular_0] ⇌ Gly-Cys [compartment u] | several | - | - | -
EX Ursin | Ursin [extracellular_0] ⇌ Ursin [compartment u] | several | - | - | -
EX XAN | XAN [extracellular_0] ⇌ XAN [compartment u] | several | - | - | -
EX Gly Gln | Gly Gln [extracellular_0] ⇌ Gly-Gln [compartment u] | several | - | - | -
EX Amylotriose | Amylotriose [extracellular_0] ⇌ Amylotriose [compartment u] | several | - | - | -
EX Sorbitol | Sorbitol [extracellular_0] ⇌ Sorbitol [compartment u] | several | - | - | -
EX D Alanine | D Alanine [extracellular_0] ⇌ D-Alanine [compartment u] | several | - | - | -
EX Mg | Mg [extracellular_0] ⇌ Mg [compartment u] | several | - | - | -
EX Mg | Mg [extracellular_0] ⇌ Mg [compartment u] | several | - | - | -
EX D Mannose | D Mannose [extracellular_0] ⇌ D-Mannose [compartment u] | several | - | - | -
EX Gly Tyr | Gly Tyr [extracellular_0] ⇌ Gly-Tyr [compartment u] | several | - | - | -
EX BET | BET [extracellular_0] ⇌ BET [compartment u] | several | - | - | -
EX L Methionine S oxide | L Methionine S oxide [extracellular_0] ⇌ L-Methionine S-oxide [compartment u] | several | - | - | -
EX Ala Leu | Ala Leu [extracellular_0] ⇌ Ala-Leu [compartment u] | several | - | - | -
EX gly asp L | gly asp L [extracellular_0] ⇌ gly-asp-L [compartment u] | several | - | - | -
EX TRHL | TRHL [extracellular_0] ⇌ TRHL [compartment u] | several | - | - | -
EX HYXN | HYXN [extracellular_0] ⇌ HYXN [compartment u] | several | - | - | -
EX gly pro L | gly pro L [extracellular_0] ⇌ gly-pro-L [compartment u] | several | - | - | -
EX Maltohexaose | Maltohexaose [extracellular_0] ⇌ Maltohexaose [compartment u] | several | - | - | -
EX Gly Leu | Gly Leu [extracellular_0] ⇌ Gly-Leu [compartment u] | several | - | - | -
EX BIOT | BIOT [extracellular_0] ⇌ BIOT [compartment u] | several | - | - | -
EX O2 | O2 [extracellular_0] ⇌ O2 [compartment u] | several | - | - | -
EX gly glu L | gly glu L [extracellular_0] ⇌ gly-glu-L [compartment u] | several | - | - | -
EX L Valine | L Valine [extracellular_0] ⇌ L-Valine [compartment u] | several | - | - | -
EX Ala Gln | Ala Gln [extracellular_0] ⇌ Ala-Gln [compartment u] | several | - | - | -
EX L Glutamine | L Glutamine [extracellular_0] ⇌ L-Glutamine [compartment u] | several | - | - | -
EX met L ala L | met L ala L [extracellular_0] ⇌ met-L-ala-L [compartment u] | several | - | - | -
EX gly asn L | gly asn L [extracellular_0] ⇌ gly-asn-L [compartment u] | several | - | - | -
EX Ala His | Ala His [extracellular_0] ⇌ Ala-His [compartment u] | several | - | - | -
EX Thiamin | Thiamin [extracellular_0] ⇌ Thiamin [compartment u] | several | - | - | -
EX CELB | CELB [extracellular_0] ⇌ CELB [compartment u] | several | - | - | -
EX CO2 | CO2 [extracellular_0] ⇌ CO2 [compartment u] | several | - | - | -
EX H2S | H2S [extracellular_0] ⇌ H2S [compartment u] | several | - | - | -
Copper transport via ABC system | H2O [cytosol_0] + ATP [cytosol_0] + Cu2 [extracellular_0] → ADP [cytosol_0] + Phosphate [cytosol_0] + Cu2 [cytosol_0] + H [cytosol_0] | several | - | fig|742726.3.peg.2371 | -
Copper transporting ATPase | H2O [cytosol_0] + ATP [cytosol_0] + Cu2 [cytosol_0] → ADP [cytosol_0] + Phosphate [cytosol_0] + Cu2 [extracellular_0] + H [cytosol_0] | several | - | fig|742726.3.peg.2371 | -
EX Cu2 | Cu2 [extracellular_0] ⇌ Cu2+ [compartment u] | several | - | - | -
EX Cu2 | Cu2 [extracellular_0] ⇌ Cu2+ [compartment u] | several | - | - | -
Mg2 importing ATPase | H2O [cytosol_0] + ATP [cytosol_0] + Mg [extracellular_0] → ADP [cytosol_0] + Phosphate [cytosol_0] + H [cytosol_0] + Mg [cytosol_0] | several | - | unknown gene | -
TRANS RXN 141ce | Mg [cytosol_0] ⇌ Mg [extracellular_0] | several | - | RefSeq_._742726_._3_._ADLE01000001_._CDS_._565592_._566941_._fwd | -
Hydrogenase menaquinone8 2 protons periplasm | 2 H [cytosol_0] + H2 [cytosol_0] + Menaquinone 8 [cytosol_0] → 2 H [extracellular_0] + Menaquinol 8 [cytosol_0] | several | - | (fig|742726.3.peg.2025) and (fig|742726.3.peg.2024) | -
cytochrome oxidase bd menaquinol 8 2 protons periplasm | 0.5 O2 [cytosol_0] + 2 H [cytosol_0] + Menaquinol 8 [cytosol_0] → H2O [cytosol_0] + 2 H [extracellular_0] + Menaquinone 8 [cytosol_0] | several | - | (fig|742726.3.peg.966) or (fig|742726.3.peg.967) or (fig|742726.3.peg.2757) | -
Copper transport via ABC system | H2O [cytosol_0] + ATP [cytosol_0] + Cu2 [extracellular_0] → ADP [cytosol_0] + Phosphate [cytosol_0] + Cu2 [cytosol_0] + H [cytosol_0] | several | - | (fig|525362.3.peg.712) or (fig|525362.3.peg.580) or (fig|525362.3.peg.1896) | -
Copper transporting ATPase | H2O [cytosol_0] + ATP [cytosol_0] + Cu2 [cytosol_0] → ADP [cytosol_0] + Phosphate [cytosol_0] + Cu2 [extracellular_0] + H [cytosol_0] | several | - | (fig|525362.3.peg.712) or (fig|525362.3.peg.580) or (fig|525362.3.peg.1896) | -
TRANS RXNBWI 115525cemaizeexpK | H [extracellular_0] + K [cytosol_0] ⇌ H [cytosol_0] + K [extracellular_0] | several | - | ((fig|525362.3.peg.662) or (fig|525362.3.peg.1227) or (fig|525362.3.peg.1228)) or ((fig|525362.3.peg.1226) or (fig|525362.3.peg.1129)) | -
TRANS RXN 187ce | K [extracellular_0] ⇌ K [cytosol_0] | several | - | fig|525362.3.peg.365 | -
EX K | K [extracellular_0] ⇌ K+ [compartment u] | several | - | - | -

Subsystem: Transport